KBase model GCF_000025185.1: Amino sugar and nucleotide sugar metabolism
Organism: Pirellula staleyi DSM 6068
13 reactions and 17 genes.
The model file names no subsystems; reactions are grouped by the subsystem or pathway that their identifiers have in BiGG, VMH, KEGG or MetaCyc, so a group may be only a fragment of its pathway.

- Neu5Ac ⇌ Pyruvate + N-Acetyl-D-mannosamine in the cytosol. N-Acetylneuraminate pyruvate-lyase (N-acetyl-D-mannosamine-forming) (EC 2.7.1.59, 4.1.3.3, 4.2.1.66), encoded by PSTA_RS16435.
- N-Acetyl-D-glucosamine ⇌ N-Acetyl-D-mannosamine in the cytosol. N-acetyl-D-glucosamine 2-epimerase (EC 2.7.1.59, 5.1.3.8), encoded by PSTA_RS06085.
- H2O + N-Acetyl-D-glucosamine 6-phosphate ⇌ Acetate + D-Glucosamine phosphate in the cytosol. N-Acetyl-D-glucosamine-6-phosphate amidohydrolase (EC 3.5.1.25), encoded by PSTA_RS14120.
- H2O + D-Glucosamine phosphate → NH3 + D-fructose-6-phosphate in the cytosol. D-glucosamine-6-phosphate aminohydrolase (ketol isomerizing) (EC 3.5.99.6), encoded by PSTA_RS13595 and PSTA_RS00600 and PSTA_RS10640.
- D-Glucosamine1-phosphate ⇌ D-Glucosamine phosphate in the cytosol. D-Glucosamine 1-phosphate 1,6-phosphomutase (EC 5.4.2.10), encoded by PSTA_RS00555 and PSTA_RS08615.
- NADP + UDP-MurNAc ⇌ NADPH + H+ + UDP-N-acetylglucosamine enolpyruvate in the cytosol. UDP-N-acetylmuramate:NADP+ oxidoreductase (EC 1.1.1.158, 1.3.1.98), encoded by PSTA_RS14505.
- H2O + Chitobiose → 2 N-Acetyl-D-glucosamine in the cytosol. chitobiose N-acetylglucosaminohydrolase (EC 3.2.1.52), encoded by PSTA_RS02385.
- Acetyl-CoA + D-Glucosamine1-phosphate → CoA + H+ + N-Acetyl-D-glucosamine1-phosphate in the cytosol. Acetyl-CoA:D-glucosamine-1-phosphate N-acetyltransferase (EC 2.3.1.157), encoded by PSTA_RS13170.
- UTP + N-Acetyl-D-glucosamine1-phosphate ⇌ PPi + UDP-N-acetylglucosamine in the cytosol. UTP:N-acetyl-alpha-D-glucosamine-1-phosphate uridylyltransferase (EC 2.7.7.23), encoded by PSTA_RS13170 or PSTA_RS19300.
- H2O + UDP-N-acetylglucosamine → UDP + N-Acetyl-D-mannosamine in the cytosol. UDP-N-acetyl-D-glucosamine 2-epimerase (EC 3.2.1.183, 5.1.3.14), encoded by PSTA_RS07055.
- UDP-N-acetylglucosamine ⇌ UDP-N-acetyl-D-galactosamine in the cytosol. UDP-N-acetyl-D-glucosamine 4-epimerase (EC 5.1.3.2, 5.1.3.7), encoded by PSTA_RS04940 and PSTA_RS20630 and PSTA_RS02655 and PSTA_RS09845.
- UDP-N-acetylglucosamine ⇌ UDP-N-acetyl-D-mannosamine in the cytosol. UDP-N-acetyl-D-glucosamine 2-epimerase (EC 5.1.3.14), encoded by PSTA_RS07055.
- UDP-N-acetylglucosamine + Phosphoenolpyruvate → Phosphate + UDP-N-acetylglucosamine enolpyruvate in the cytosol. Phosphoenolpyruvate:UDP-N-acetyl-D-glucosamine 1-carboxyvinyl-transferase (EC 2.5.1.7), no gene assigned.